One subsystem of bin26.mdl (vicru93/Community-scale-metabolic-modelling-in-AD), a genome-scale metabolic model of an organism or community that the file does not name: 21 reactions and 21 genes.
The model file names no subsystems; reactions are grouped by the subsystem or pathway that their identifiers have in BiGG, VMH, KEGG or MetaCyc, so a group may be only a fragment of its pathway.

1. L-arogenate:NADP+ oxidoreductase, EC 1.3.1.78, 1.3.1.79
   NADP + Pretyrosine -> NADPH + CO2 + L-Tyrosine  (cytosol)
   Genes: bin26.fa_assembly.RAST.CDS.1231_mRNA and bin26.fa_assembly.RAST.CDS.1231

2. L-arogenate:2-oxoglutarate aminotransferase, EC 2.6.1.57, 2.6.1.78
   Oxaloacetate + Pretyrosine <-> L-Aspartate + Prephenate  (cytosol)
   Genes: bin26.fa_assembly.RAST.CDS.2129

3. Prephenate:NAD+ oxidoreductase(decarboxylating), EC 1.3.1.12
   NAD + Prephenate -> NADH + CO2 + p-hydroxyphenylpyruvate  (cytosol)
   Genes: bin26.fa_assembly.RAST.CDS.476

4. Prephenate:NADP+ oxidoreductase(decarboxylating), EC 1.3.1.13
   NADP + Prephenate -> NADPH + CO2 + p-hydroxyphenylpyruvate  (cytosol)
   Genes: bin26.fa_assembly.RAST.CDS.476

5. prephenate hydro-lyase (decarboxylating; phenylpyruvate-forming), EC 4.2.1.91, 4.2.1.51
   H+ + Prephenate -> H2O + CO2 + Phenylpyruvate  (cytosol)
   Genes: bin26.fa_assembly.RAST.CDS.52_mRNA and bin26.fa_assembly.RAST.CDS.52 and bin26.fa_assembly.RAST.CDS.477 and bin26.fa_assembly.RAST.CDS.477_mRNA

6. L-arogenate:NAD+ oxidoreductase, EC 1.3.1.43, 1.3.1.79
   NAD + Pretyrosine -> NADH + CO2 + L-Tyrosine  (cytosol)
   Genes: bin26.fa_assembly.RAST.CDS.1231_mRNA and bin26.fa_assembly.RAST.CDS.1231

7. 2-oxopropanal:D-fructose 1,6-bisphosphate glycerone-phosphotransferase, EC 2.2.1.11
   D-fructose-1,6-bisphosphate + 2-Oxopropanal <-> Glyceraldehyde3-phosphate + 6-deoxy-5-ketofructose 1-phosphate  (cytosol)
   Genes: bin26.fa_assembly.RAST.CDS.902

8. 2-amino-3,7-dideoxy-D-threo-hept-6-ulosonate synthase, EC 2.2.1.-, 4.1.2.-, 2.2.1.10
   L-Aspartate4-semialdehyde + 6-deoxy-5-ketofructose 1-phosphate <-> Hydroxypyruvaldehyde phosphate + 2-Amino-3,7-dideoxy-D-threo-hept-6-ulosonic acid  (cytosol)
   Genes: bin26.fa_assembly.RAST.CDS.474 and bin26.fa_assembly.RAST.CDS.473 and bin26.fa_assembly.RAST.CDS.2477

9. 2-amino-3,7-dideoxy-D-threo-hept-6-ulosonate dehydrogenase (cyclyzing), EC 1.4.1.24, 1.4.1.-
   H2O + NAD + 2-Amino-3,7-dideoxy-D-threo-hept-6-ulosonic acid -> NADH + NH3 + H+ + 5-Dehydroquinate  (cytosol)
   Genes: bin26.fa_assembly.RAST.CDS.475 and bin26.fa_assembly.RAST.CDS.475_mRNA

10. ATP:shikimate 3-phosphotransferase, EC 2.7.1.71
   Shikimate + ATP -> 3-phosphoshikimate + ADP + H+  (cytosol)

11. Phosphoenolpyruvate:3-phosphoshikimate 5-O-(1-carboxyvinyl)-transferase, EC 2.5.1.19
   Phosphoenolpyruvate + 3-phosphoshikimate -> Phosphate + 5-O--1-Carboxyvinyl-3-phosphoshikimate  (cytosol)

12. 5-O-(1-Carboxyvinyl)-3-phosphoshikimate phosphate-lyase (chorismate-forming), EC 4.2.3.5
   5-O--1-Carboxyvinyl-3-phosphoshikimate -> Phosphate + Chorismate  (cytosol)
   Genes: bin26.fa_assembly.RAST.CDS.667_mRNA and bin26.fa_assembly.RAST.CDS.667

13. Chorismate pyruvatemutase, EC 5.4.99.5
   Chorismate -> Prephenate  (cytosol)
   Genes: bin26.fa_assembly.RAST.CDS.52_mRNA and bin26.fa_assembly.RAST.CDS.52 and bin26.fa_assembly.RAST.CDS.477 and bin26.fa_assembly.RAST.CDS.477_mRNA

14. chorismate pyruvate-lyase (amino-accepting; anthranilate-forming), EC 4.1.3.27
   NH3 + Chorismate -> Anthranilate + H2O + Pyruvate + H+  (cytosol)

15. N-(5-Phospho-D-ribosyl)anthranilate:pyrophosphate phosphoribosyl-transferase, EC 2.4.2.18
   Anthranilate + PRPP -> PPi + H+ + N-5-phosphoribosyl-anthranilate  (cytosol)

16. N-(5-Phospho-beta-D-ribosyl)anthranilate ketol-isomerase, EC 5.3.1.24
   N-5-phosphoribosyl-anthranilate <-> 1-(2-carboxyphenylamino)-1-deoxyribulose 5-phosphate  (cytosol)
   Genes: bin26.fa_assembly.RAST.CDS.878_mRNA and bin26.fa_assembly.RAST.CDS.878

17. 1-(2-Carboxyphenylamino)-1-deoxy-D-ribulose-5-phosphate carboxy-lyase(cyclizing), EC 4.1.1.48
   H+ + 1-(2-carboxyphenylamino)-1-deoxyribulose 5-phosphate -> H2O + CO2 + Indoleglycerol phosphate  (cytosol)

18. (1S,2R)-1-C-(indol-3-yl)glycerol 3-phosphate D-glyceraldehyde-3-phosphate-lyase, EC 4.1.2.8, 4.2.1.20
   Indoleglycerol phosphate -> indol + Glyceraldehyde3-phosphate  (cytosol)
   Genes: bin26.fa_assembly.RAST.CDS.213

19. L-serine hydro-lyase (adding indole; L-tryptophan-forming), EC 4.2.1.122, 4.2.1.20
   L-Serine + indol -> H2O + L-Tryptophan  (cytosol)
   Genes: bin26.fa_assembly.RAST.CDS.213

20. Phosphoenolpyruvate:D-erythrose-4-phosphate C-(1-carboxyvinyl)transferase (phosphate hydrolysing, 2-carboxy-2-oxoethyl-forming), EC 2.5.1.54, 4.1.2.15
   H2O + Phosphoenolpyruvate + D-Erythrose4-phosphate -> Phosphate + DAHP  (cytosol)

21. 2-Dehydro-3-deoxy-D-arabino-heptonate 7-phosphate phosphate-lyase (cyclyzing), EC 4.2.3.4
   DAHP -> Phosphate + 5-Dehydroquinate  (cytosol)
   Genes: bin26.fa_assembly.RAST.CDS.1232 and bin26.fa_assembly.RAST.CDS.1232_mRNA

Subsystem: Phenylalanine, tyrosine and tryptophan biosynthesis